Aromatic Compounds Degradation, B Ketoadipate pathway in an organism or community that the file does not name
Subsystem of P1_B12 (Mvgnu/glyclact), a genome-scale metabolic model of an organism or community that the file does not name. It holds 8 reactions and 2 genes.
The model file names no subsystems; reactions are grouped by the subsystem or pathway that their identifiers have in BiGG, VMH, KEGG or MetaCyc, so a group may be only a fragment of its pathway.

- Benzoate + H+ + NADH + O2 => Cis-1,2-Dihydroxycyclohexa-3,5-diene-1-carboxylate + NAD+ in the cytosol. Benzoate 1,2-dioxygenase (EC 1.14.12.10), no gene assigned.
- Cis-1,2-Dihydroxycyclohexa-3,5-diene-1-carboxylate + NAD+ => Catechol + CO2 + NADH in the cytosol. 1,2-dihydrodihydroxybenzoate dehydrogenase (EC 1.3.1.25), no gene assigned.
- 5-Oxo-4,5-dihydrofuran-2-acetate + H2O => 3-Oxoadipate + H+ in the cytosol. 3-oxoadipate enol-lactone hydrolase (EC 3.1.1.24), no gene assigned.
- 3-Oxoadipate + Succinyl-CoA => 3-Oxoadipyl-CoA + Succinate in the cytosol. 3-oxoadipate CoA-transferase (EC 2.8.3.6), no gene assigned.
- H2O + NAD+ + Vanillin => 2 H+ + NADH + Vanillate in the cytosol. VanillinNAD oxidoreductase (EC 1.2.1.67), no gene assigned.
- H+ + NADH + O2 + Vanillate => 3,4-Dihydroxybenzoate + Formaldehyde + H2O + NAD+ in the cytosol. Vanillateoxygen oxidoreductase  demethylating (EC 1.14.13.82), encoded by BKBDPBAP_02826.
- 3,4-Dihydroxybenzoate + O2 => Cis,cis-Butadiene-1,2,4-tricarboxylate + 2 H+ in the cytosol. Protocatechuate 3 4 dioxygenase (EC 1.13.11.3), no gene assigned.
- Cis,cis-Butadiene-1,2,4-tricarboxylate + H+ => 4-Carboxymuconolactone in the cytosol. 3 carboxy cis cis muconate cycloisomerase (EC 5.5.1.2), encoded by BKBDPBAP_01891.